methyl indole-3-acetate interconversion in an organism or community that the file does not name
Subsystem of 382_genome (pavan-kumar-s/community_modelling), a genome-scale metabolic model of an organism or community that the file does not name. It holds 7 reactions and 1 gene.

- H2O + Retinol palmitate <=> H+ + Palmitate + Retinol in the cytosol. Retinyl-palmitate palmitohydrolase (EC 3.1.1.1), encoded by NODE_1_3579697_3580935.
- H2O + Cocaine <=> H+ + Benzoate + Methyl ecgonine in the cytosol. cocaine benzoylhydrolase (EC 3.1.1.1), encoded by NODE_1_3579697_3580935.
- H2O + Lidocaine <=> H+ + 2,6-DMA + N,N-Diethylglycine in the cytosol. Lidocaine amidohydrolase (EC 3.1.1.1), encoded by NODE_1_3579697_3580935.
- H2O + Monoethylglycinexylidide <=> H+ + 2,6-DMA + N-Ethylglycine in the cytosol. Monoethylglycinexylidide amidohydrolase (EC 3.1.1.1), encoded by NODE_1_3579697_3580935.
- H2O + Capecitabine => CO2 + 5'-Deoxy-5-fluorocytidine + 1-Pentanol in the cytosol. capecitabine hydrolase (EC 3.1.1.1), encoded by NODE_1_3579697_3580935.
- H2O + Irinotecan <=> H+ + SN-38 + 1,4'-Bipiperidine-1'-carboxylic acid in the cytosol. rxn12028 (EC 3.1.1.1), encoded by NODE_1_3579697_3580935.
- H2O + NPC <=> H+ + SN-38 + 4-Amino-1-piperidinecarboxylic acid in the cytosol. rxn12030 (EC 3.1.1.1), encoded by NODE_1_3579697_3580935.